filtered-Reactions.tbl (DriesClose/Validation-PaRMMoSaHN): pyruvate to cytochrome bd oxidase electron transfer
Organism: an organism or community that the file does not name
3 reactions and 4 genes.

- 2 H+ [cytosol] + 0.5 O2 [cytosol] + Ubiquinol-8 [cytosol] => H2O [cytosol] + 2 H+ [extracellular space] + Ubiquinone-8 [cytosol]. cytochrome oxidase bd (ubiquinol-8: 2 protons) (periplasm) (EC 7.1.1.7, 1.10.3.14), encoded by MAHDIM_04280 and MAHDIM_04285.
- H2O + Pyruvate + Ubiquinone-8 => CO2 + Acetate + Ubiquinol-8 in the cytosol. pyruvic (cytochrome b1) dehydrogenase (EC 1.2.5.1, 1.2.2.2), encoded by MAHDIM_06895 or MAHDIM_11745.
- 4 H+ [cytosol] + O2 [cytosol] + 2 Ubiquinol-8 [cytosol] => 2 H2O [cytosol] + 4 H+ [extracellular space] + 2 Ubiquinone-8 [cytosol]. ubiquinol oxidase (EC 7.1.1.7, 1.10.3.14), encoded by MAHDIM_04280 and MAHDIM_04285.

Genes: MAHDIM_04280, MAHDIM_04285, MAHDIM_06895, MAHDIM_11745